A KEGG organism pathway
Organism: Helicobacter pylori XZ274 (Prokaryotes > Bacteria > Campylobacterota > Helicobacter)
Projected from a reference pathway through KEGG orthologs, so not all of it need apply to this organism.

[Reaction sequence 1 (genes listed for only part of it)]
Step 1: L-Aspartate => Iminoaspartate. Reaction R00481 or R07410 or R07407. No gene is listed for this step.
Step 2: Iminoaspartate => Quinolinate. Quinolinate + 2 H2O + Orthophosphate <=> Iminoaspartate + Glycerone phosphate (R04292, EC 2.5.1.72). Catalysed by quinolinate synthase: MWE_0059.
Step 3: Quinolinate => Nicotinate D-ribonucleotide. Nicotinate D-ribonucleotide + Diphosphate + CO2 <=> Quinolinate + 5-Phospho-alpha-D-ribose 1-diphosphate (R03348, EC 2.4.2.19). Catalysed by nicotinate-nucleotide pyrophosphorylase (carboxylating): nadC (MWE_0060).
Step 4: Nicotinate D-ribonucleotide <=> Deamino-NAD+. ATP + Nicotinate D-ribonucleotide <=> Diphosphate + Deamino-NAD+ (R03005, EC 2.7.7.18). Catalysed by nicotinate-nucleotide adenylyltransferase: MWE_1544.
Step 5: Deamino-NAD+ => NAD+. ATP + Deamino-NAD+ + Ammonia <=> AMP + Diphosphate + NAD+ (R00189, EC 6.3.1.5). Catalysed by NAD+ synthase: MWE_0409.

[Further reactions]
* Nicotinate D-ribonucleotide => Nicotinate D-ribonucleoside. Nicotinate D-ribonucleotide + H2O <=> Nicotinate D-ribonucleoside + Orthophosphate (R03346, EC 3.1.3.5). Catalysed by 5'/3'-nucleotidase: surE (MWE_1086).
* Nicotinate D-ribonucleoside <=> Nicotinate. Nicotinate D-ribonucleoside + Orthophosphate <=> Nicotinate + alpha-D-Ribose 1-phosphate + H+ (R02295, EC 2.4.2.1). Catalysed by purine-nucleoside phosphorylase: deoD (MWE_1371).
* Nicotinamide D-ribonucleotide <=> NAD+. ATP + Nicotinamide D-ribonucleotide <=> Diphosphate + NAD+ (R00137, EC 2.7.7.18). Catalysed by nicotinate-nucleotide adenylyltransferase: MWE_1544.
* Nicotinamide D-ribonucleotide => Nicotinamide-beta-riboside. Nicotinamide D-ribonucleotide + H2O <=> Nicotinamide-beta-riboside + Orthophosphate (R02323, EC 3.1.3.5). Catalysed by 5'/3'-nucleotidase: surE.
* Nicotinamide-beta-riboside <=> Nicotinamide. Nicotinamide-beta-riboside + Orthophosphate <=> Nicotinamide + alpha-D-Ribose 1-phosphate (R02294, EC 2.4.2.1). Catalysed by purine-nucleoside phosphorylase: deoD.

The pathway described above: Nicotinate and nicotinamide metabolism - Helicobacter pylori XZ274
KEGG pathway hey00760
Class: Metabolism > Metabolism of cofactors and vitamins
